AGORA2 Clostridium perfringens F262: Propanoate metabolism
Organism: Clostridium perfringens F262
12 reactions and 21 genes.

reaction | equation | compartment | EC | gene rule | PMID
12PPDSDH: S Propane 1 2 diol dehydratase | (S)-propane-1,2-diol => H2O + Propanal | cytosol | 4.2.1.28 | (I6G60_RS10800 [WP_003451947.1] or HA1_RS05720) or (HA1_RS05730 or I6G60_RS10790 [WP_003451918.1]) or (I6G60_RS10795 [WP_003451972.1] or HA1_RS05725) | -
2HBO: 2-Hydroxybutyrate:NAD+ Oxidoreductase | 2-Hydroxybutyrate + NAD+ <=> 2-Oxobutanoate + H+ + NADH | cytosol | 1.1.1.27 | I6G60_RS00970 [WP_003448546.1] or HA1_RS00530 | -
OBTFL: 2-Oxobutanoate formate lyase | 2-Oxobutanoate + CoA => Formate + Propanoyl-CoA | cytosol | 2.3.1.54 | HA1_RS06970 | -
LACCOAT: Lactoyl-CoA:propanoate CoA-transferase | L-lactate + Propanoyl-CoA <=> Lactoyl-CoA + Propionate | cytosol | 2.8.3.1 | - | -
LACCOAD: Lactoyl-CoA dehydratase | Lactoyl-CoA => H2O + acryloyl-CoA(4-) | cytosol | 4.2.1.54 | - | -
PPCOA_FDX_OX: propanoyl-CoA:electron-transfer flavoprotein 2,3-oxidoreductase | Reduced ferredoxin + acryloyl-CoA(4-) <=> Oxidized ferredoxin + Propanoyl-CoA | cytosol | 1.3.8.7 | - | -
PTA2: Phosphate acetyltransferase | phosphate + Propanoyl-CoA => CoA + Propanoyl phosphate | cytosol | 2.3.1.8 | HA1_RS10045 or pta [WP_003458455.1] | -
PPAKr: Propionate kinase | ADP + Propanoyl phosphate <=> ATP + Propionate | cytosol | 2.7.2.1 | I6G60_RS06725 [WP_003458524.1] or HA1_RS10040 or HA1_RS01065 or WP_003479973.1 | -
PYRCT: S 2 Methyl 3 oxopropanoyl CoA pyruvate carboxyltransferase | (S)-methylmalonyl-CoA(5-) + Pyruvate <=> Oxaloacetate + Propanoyl-CoA | cytosol | - | WP_003453553.1 or HA1_RS07150 or pyrB [WP_003453538.1] | -
MALCOAPYRCT: Malonyl CoA pyruvate carboxytransferase | Malonyl-CoA + Pyruvate <=> Acetyl-CoA + Oxaloacetate | cytosol | - | HA1_RS07150 or pyrB [WP_003453538.1] or WP_003453553.1 | -
BFAPT: ATP:branched-chain-fatty-acid 1-phosphotransferase | ATP + H+ + Isobutyrate, 2-Methylpropanoate <=> 2-Methylpropanoyl phosphate + ADP | cytosol | - | WP_003465747.1 | -
MMSAD5: 3-Oxopropanoate:NADP+ oxidoreductase (decarboxylating, CoA-acetylating) | CoA + 3-oxopropanoate + NADP+ <=> H+ + Malonyl-CoA + NADPH | cytosol | - | HA1_RS10940 or WP_003481927.1 | -

Genes: I6G60_RS10800, HA1_RS05720, HA1_RS05730, I6G60_RS10790, I6G60_RS10795, HA1_RS05725, I6G60_RS00970, HA1_RS00530, WP_003465747.1, HA1_RS07150, pyrB, WP_003453553.1, HA1_RS10940, WP_003481927.1, HA1_RS06970, I6G60_RS06725, HA1_RS10040, HA1_RS01065, WP_003479973.1, HA1_RS10045, pta